output_orthofinder_from_UTI89 (PaulineGHG/aucomana): adenosine ribonucleotides de novo biosynthesis
Organism: an organism or community that the file does not name
3 reactions and 3 genes.

- ATP + AMP <=> 2 ADP in the cytosol. adenylate kinase, encoded by ECIAI1_0477.
- GTP + L-aspartate + IMP => 2 H+ + adenylo-succinate + phosphate + GDP in the cytosol. PurA, subunit of adenylosuccinate synthase, encoded by ECIAI1_4410.
- adenylo-succinate <=> AMP + fumarate in the cytosol. adenylosuccinate lyase, encoded by ECIAI1_1169.